One subsystem of Pseudomonas putida KT2440 SEED model (ModelSEED/ProjectNotebooks), a genome-scale metabolic model of Pseudomonas putida KT2440: 15 reactions and 24 genes.

1. (S)-malate:NAD+ oxidoreductase, EC 1.1.1.37
   NAD + L-Malate <=> NADH + Oxaloacetate + H+  (cytosol)
   Genes: (peg.2809) or (peg.645)

2. Citrate oxaloacetate-lyase ((pro-3S)-CH2COO- -> acetyl-CoA), EC 2.3.3.1
   H2O + Acetyl-CoA + Oxaloacetate => CoA + H+ + Citrate  (cytosol)
   Genes: peg.4141

3. citrate hydro-lyase, EC 4.2.1.3
   Citrate <=> Isocitrate  (cytosol)
   Genes: (peg.2091) or (peg.2318)

4. Isocitrate:NADP+ oxidoreductase (decarboxylating), EC 1.1.1.42
   NADP + Isocitrate <=> NADPH + H+ + Oxalosuccinate  (cytosol)
   Genes: peg.3971 and peg.3972

5. Oxalosuccinate:NADP+ oxidoreductase (decarboxylating), EC 1.1.1.42
   H+ + Oxalosuccinate => CO2 + 2-Oxoglutarate  (cytosol)
   Genes: peg.3971 and peg.3972

6. 2-Oxoglutarate:Thiamin diphosphate 2-oxidoreductase(decarboxylating, EC 1.2.4.2
   2-Oxoglutarate + TPP + H+ => CO2 + 3-Carboxy-1-hydroxypropyl-ThPP  (cytosol)
   Genes: peg.4136

7. 3-Carboxy-1-hydroxypropyl-ThPP:lipoamde, EC 1.2.4.2
   Lipoamide + 3-Carboxy-1-hydroxypropyl-ThPP <=> TPP + S-Succinyldihydrolipoamide  (cytosol)
   Genes: peg.4136

8. succinyl-CoA:enzyme N6-(dihydrolipoyl)lysine S-succinyltransferase, EC 2.3.1.61
   Succinyl-CoA + Dihydrolipoamide <=> CoA + S-Succinyldihydrolipoamide  (cytosol)
   Genes: peg.4135

9. isocitrate hydro-lyase, EC 4.2.1.3
   Isocitrate <=> H2O + cis-Aconitate  (cytosol)
   Genes: peg.2318

10. citrate hydro-lyase, EC 4.2.1.3
   Citrate <=> H2O + cis-Aconitate  (cytosol)
   Genes: peg.2318

11. (S)-Malate:(acceptor) oxidoreductase, EC 1.1.99.16
   FAD + L-Malate <=> Oxaloacetate + FADH2  (cytosol)
   Genes: (peg.1241) or (peg.2899) or (peg.742)

12. (S)-Malate hydro-lyase, EC 4.2.1.2
   L-Malate <=> H2O + Fumarate  (cytosol)
   Genes: (peg.1741) or (peg.888) or (peg.935)

13. Succinate:(acceptor) oxidoreductase, EC 1.3.99.1
   FAD + Succinate <=> Fumarate + FADH2  (cytosol)
   Genes: peg.4137 and peg.4138 and peg.4139 and peg.4140

14. Succinate:CoA ligase (ADP-forming), EC 6.2.1.5
   ATP + CoA + Succinate <=> ADP + Phosphate + Succinyl-CoA  (cytosol)
   Genes: peg.4132 and peg.4133

15. Dihydrolipoamide:NAD+ oxidoreductase, EC 1.8.1.4
   NAD + Dihydrolipoamide <=> NADH + H+ + Lipoamide  (cytosol)
   Genes: (peg.4134) or (peg.4348) or (peg.5297)

Genes: peg.3971, peg.3972, peg.2091, peg.2318, peg.2809, peg.645, peg.1741, peg.888, peg.935, peg.4141, peg.4132, peg.4133, peg.4134, peg.4348, peg.5297, peg.4137, peg.4138, peg.4139, peg.4140, peg.1241, peg.2899, peg.742, peg.4135, peg.4136

Subsystem: TCA Cycle